The Consensus Genome-Scale Metabolic Model of Yeast (hongzhonglu/digital_cell_course): Glycolysis / gluconeogenesis
Organism: Saccharomyces cerevisiae S288C
27 reactions and 44 genes.

reaction | equation | compartment | EC | gene rule | PMID
r_0165: mitochondrial alcohol dehydrogenase | acetaldehyde + H+ + NADH → ethanol + NAD | mitochondrion | 1.1.1.1 | ADH4 or ADH3 | 12499363
r_0322: D-fructose 1-phosphate D-glyceraldehyde-3-phosphate-lyase | D-fructose 1-phosphate ⇌ D-glyceraldehyde + dihydroxyacetone phosphate | cytoplasm | 4.1.2.13 | FBA1 | -
r_0450: fructose-bisphosphate aldolase | D-fructose 1,6-bisphosphate ⇌ dihydroxyacetone phosphate + glyceraldehyde 3-phosphate | cytoplasm | 4.1.2.13 | FBA1 | 8435847
r_0990: sedoheptulose 1,7-bisphosphate D-glyceraldehyde-3-phosphate-lyase | sedoheptulose 1,7-bisphosphate ⇌ D-erythrose 4-phosphate + dihydroxyacetone phosphate | cytoplasm | 4.1.2.13 | FBA1 | -
r_1054: triose-phosphate isomerase | dihydroxyacetone phosphate ⇌ glyceraldehyde 3-phosphate | cytoplasm | 5.3.1.1 | TPI1 | 6759603
r_0486: glyceraldehyde-3-phosphate dehydrogenase | glyceraldehyde 3-phosphate + NAD + phosphate ⇌ 1,3-bisphospho-D-glycerate + H+ + NADH | cytoplasm | 1.2.1.12 | TDH3 or TDH1 or TDH2 | 3905788
r_0356: diphosphoglyceromutase | 1,3-bisphospho-D-glycerate ⇌ 2,3-bisphospho-D-glyceric acid + H+ | cytoplasm | 5.4.2.11 | GPM1 | 6313356
r_0892: phosphoglycerate kinase | 1,3-bisphospho-D-glycerate + ADP ⇌ 3-phosphonato-D-glycerate(3-) + ATP | cytoplasm | 2.7.2.3 | PGK1 | 6347186
r_0893: phosphoglycerate mutase | 3-phosphonato-D-glycerate(3-) ⇌ 2-phospho-D-glyceric acid | cytoplasm | 5.4.2.11 | YOR283W or GPM1 | 3033435
r_0366: enolase | 2-phospho-D-glyceric acid ⇌ H2O + phosphoenolpyruvate | cytoplasm | 4.2.1.11 | ERR2 or ENO1 or ENO2 or ERR3 or ERR1 | 7520111
r_0962: pyruvate kinase | ADP + H+ + phosphoenolpyruvate → ATP + pyruvate | cytoplasm | 2.7.1.40 | CDC19 or PYK2 | 6185493
r_0959: pyruvate decarboxylase | H+ + pyruvate → acetaldehyde + carbon dioxide | cytoplasm | 4.1.1.-, 4.1.1.1, 4.1.1.43, 4.1.1.74 | PDC6 or PDC1 or PDC5 | -
r_0173: aldehyde dehydrogenase (acetaldehyde, NADP) | acetaldehyde + H2O + NADP(+) → acetate + 2 H+ + NADPH | cytoplasm | 1.2.1.4 | ALD6 | 15256563
r_0960: pyruvate decarboxylase (acetoin-forming) | acetaldehyde + H+ + pyruvate → (R)-acetoin + carbon dioxide | cytoplasm | 4.1.1.-, 4.1.1.1, 4.1.1.43, 4.1.1.74 | PDC6 or PDC1 or PDC5 | 12902239
r_2115: alcohol dehydrogenase, (acetaldehyde to ethanol) | acetaldehyde + H+ + NADH → ethanol + NAD | cytoplasm | 1.1.1.1 | ADH5 or ADH1 | 12499363
r_0163: alcohol dehydrogenase (ethanol to acetaldehyde) | ethanol + NAD → acetaldehyde + H+ + NADH | cytoplasm | 1.1.1.1 | ADH2 | 12702265
r_2116: acetaldehyde dehydrogenase | acetaldehyde + H2O + NAD → acetate + 2 H+ + NADH | cytoplasm | 1.2.1.3 | HFD1 or ALD2 or ALD5 or ALD4 | -
r_0533: hexokinase (D-fructose:ATP) | ATP + D-fructose → ADP + D-fructose 6-phosphate + H+ | cytoplasm | 2.7.1.1 | NGK1 or HXK1 or HXK2 | -
r_0467: glucose-6-phosphate isomerase | D-glucose 6-phosphate ⇌ D-fructose 6-phosphate | cytoplasm | 5.3.1.9 | PGI1 | 8435847
r_0886: phosphofructokinase | ATP + D-fructose 6-phosphate → ADP + D-fructose 1,6-bisphosphate + H+ | cytoplasm | 2.7.1.11 | PFK1 and PFK2 | 3007939
r_0534: hexokinase (D-glucose:ATP) | ATP + D-glucose → ADP + D-glucose 6-phosphate + H+ | cytoplasm | 2.7.1.1, 2.7.1.2 | NGK1 or GLK1 or HXK1 or HXK2 or EMI2 | 6394965
r_0535: hexokinase (D-mannose:ATP) | ATP + D-mannose → ADP + D-mannose 6-phosphate + H+ | cytoplasm | 2.7.1.1 | NGK1 or HXK1 or HXK2 | -
r_0961: pyruvate dehydrogenase | coenzyme A + NAD + pyruvate → acetyl-CoA + carbon dioxide + NADH | mitochondrion | 1.2.4.1, 1.8.1.4, 2.3.1.12 | PDB1 and PDA1 and LPD1 and PDX1 and LAT1 | 8433986
r_4288: alpha-D-Glucose 6-phosphate ketol-isomerase | alpha-D-Glucose 6-phosphate ⇌ beta-D-Glucose 6-phosphate | cytoplasm | 5.1.3.15 | YMR099C | -
r_4750: D-glucose 1-epimerase | alpha-D-Glucose ⇌ beta-D-Glucose | cytoplasm | 5.1.3.3 | GAL10 | -
r_0887: phosphofructokinase (s7p) | ATP + sedoheptulose 7-phosphate → ADP + H+ + sedoheptulose 1,7-bisphosphate | cytoplasm | 2.7.1.11 | PFK1 and PFK2 | -
r_2126: sedoheptulose bisphosphatase | H2O + sedoheptulose 1,7-bisphosphate → phosphate + sedoheptulose 7-phosphate | cytoplasm | 3.1.3.37 | SHB17 | 21663798, 22672422

Genes: ADH2, ADH4, ADH3, ALD6, FBA1, GPM1, ERR2, ENO1, ENO2, ERR3, ERR1, PGI1, TDH3, TDH1, TDH2, NGK1, HXK1, HXK2, GLK1, EMI2, PFK1, PFK2, PGK1, YOR283W, PDC6, PDC1, PDC5, PDB1, PDA1, LPD1, PDX1, LAT1, CDC19, PYK2, TPI1, ADH5, ADH1, HFD1, ALD2, ALD5, ALD4, SHB17, YMR099C, GAL10